# Xylene degradation - Bacillus sp. 1s-1
KEGG pathway bacj00622
Organism: Bacillus sp. 1s-1 (Prokaryotes > Bacteria > Bacilli > Bacillus)
Genes are placed on KEGG's reference pathway by orthology. The organism may not use every step.
Only part of this genome's gene assignments is listed here.
Class: Metabolism > Xenobiotics biodegradation and metabolism

[Reactions]
  2-Hydroxy-5-methyl-cis,cis-muconate <=> 2-Oxo-5-methyl-cis-muconate (R05389, EC 5.3.2.6). Catalysed by 4-oxalocrotonate tautomerase: CJO35_19780.
